One subsystem of AGORA2 Enterobacter lignolyticus G5, a genome-scale metabolic model of Enterobacter lignolyticus G5, version 2.01: 188 reactions and 24 genes (part 1 of 2).

reaction | equation | compartment | EC | gene rule | PMID
14-methyl-hexa-decanoyl-ACP[acyl-carrier-protein] transferase | 14-methyl-hexa-decanoyl-ACP + CoA ⇌ acyl carrier protein + fa12coa,Anteiso-C17:0 CoA Anteisoheptadecanoyl-CoA | cytosol | 2.3.1.180 | AO703_RS08715 | -
2-methylbutanoyl-CoA[acyl-carrier-protein] transferase | 2-methylbutanoyl-CoA(4-) + acyl carrier protein ⇌ 2-methylbutanoyl-ACP,2-methylbutyryl-ACP + CoA | cytosol | 2.3.1.180 | AO703_RS08715 | -
12-methyl-tetra-decanoyl-ACP[acyl-carrier-protein] transferase | 12-methyl-tetra-decanoyl-ACP + CoA ⇌ acyl carrier protein + fa4coa,Anteiso-C15:0 CoA Anteisopentadecanoyl-CoA | cytosol | 2.3.1.180 | AO703_RS08715 | -
2-methylpropionyl-CoA[acyl-carrier-protein] transferase | acyl carrier protein + isobutyryl-CoA(4-) ⇌ 2-methylpropionyl-ACP,isobutyryl-ACP + CoA | cytosol | 2.3.1.180 | AO703_RS08715 | -
14-methyl-pentadecanoyl-ACP[acyl-carrier-protein] transferase | 14-methyl-pentadecanoyl-ACP + CoA ⇌ acyl carrier protein + fa6coa,Iso-C16:0 CoA Isohexadecanoyl-CoA | cytosol | 2.3.1.180 | AO703_RS08715 | -
15-methyl-hexa-decanoyl-ACP[acyl-carrier-protein] transferase | 15-methyl-hexa-decanoyl-ACP + CoA ⇌ acyl carrier protein + fa11coa, Iso-C17:0 CoA Isoheptadecanoyl-CoA | cytosol | 2.3.1.180 | AO703_RS08715 | -
13-methyl-tetra-decanoyl-ACP[acyl-carrier-protein] transferase | 13-methyl-tetra-decanoyl-ACP + CoA ⇌ acyl carrier protein + fa3coa,Iso-C15:0 CoA Isopentadecanoyl-CoA | cytosol | 2.3.1.180 | AO703_RS08715 | -
12-methyl-tridecanoyl-ACP[acyl-carrier-protein] transferase | 12-methyl-tridecanoyl-ACP + CoA ⇌ acyl carrier protein + fa1coa,Iso-C14:0 CoA Isotetradecanoyl-CoA | cytosol | 2.3.1.180 | AO703_RS08715 | -
3-methylbutanoyl-CoA[acyl-carrier-protein] transferase | acyl carrier protein + Isovaleryl-CoA ⇌ 3-methylbutanoyl-ACP,isovaleryl-ACP + CoA | cytosol | 2.3.1.180 | AO703_RS08715 | -
hexadecanoyl-ACP[acyl-carrier-protein] transferase | CoA + Palmitoyl-ACP (n-C16:0ACP) ⇌ acyl carrier protein + Palmitoyl-CoA (n-C16:0CoA) | cytosol | 2.3.1.180 | AO703_RS08715 | -
stearyl-ACP[acyl-carrier-protein] transferase | CoA + Octadecanoyl-ACP (n-C18:0ACP) ⇌ acyl carrier protein + Stearoyl-CoA (n-C18:0CoA) | cytosol | 2.3.1.180 | AO703_RS08715 | -
tetradecanoyl-ACP[acyl-carrier-protein] transferase | CoA + Myristoyl-ACP (n-C14:0ACP) ⇌ acyl carrier protein + Tetradecanoyl-CoA (n-C14:0CoA) | cytosol | 2.3.1.180 | AO703_RS08715 | -
myristoyl-1-acylglycerol-3-phosphate O-acyltransferase | 1-tetradecanoyl-sn-glycerol 3-phosphate + Tetradecanoyl-CoA (n-C14:0CoA) → CoA + 1,2-ditetradecanoyl-sn-glycerol 3-phosphate | cytosol | 2.3.1.51 | AO703_RS17955 | -
CDP-diacylglycerol synthetase (n-C14:0) | CTP + H+ + 1,2-ditetradecanoyl-sn-glycerol 3-phosphate → CDP-1,2-ditetradecanoylglycerol + Diphosphate | cytosol | 2.7.7.41 | AO703_RS04130 | -
CDP-Diacylglycerol pyrophostatase (n-C14:0) | CDP-1,2-ditetradecanoylglycerol + H2O → CMP + 2 H+ + 1,2-ditetradecanoyl-sn-glycerol 3-phosphate | cytosol | 3.6.1.26 | AO703_RS21045 | -
Phosphatidylglycerol synthase (n-C14:0) | CDP-1,2-ditetradecanoylglycerol + Glycerol 3-phosphate → CMP + H+ + Phosphatidylglycerophosphate (ditetradecanoyl, n-C14:0) | cytosol | 2.7.8.5 | AO703_RS12805 | -
phosphatidylglycerol phosphate phosphatase (n-C14:0) | H2O + Phosphatidylglycerophosphate (ditetradecanoyl, n-C14:0) → Phosphatidylglycerol (ditetradecanoyl, n-C14:0) + phosphate | cytosol | 3.1.3.27 | AO703_RS05040 or AO703_RS09725 | -
myristoyl-cardiolipin synthase | 2 Phosphatidylglycerol (ditetradecanoyl, n-C14:0) ⇌ cardiolipin (tetratetradecanoyl, n-C14:0) + Glycerol | cytosol | 2.7.8.- | AO703_RS11810 | -
palmitoyl-cardiolipin synthase | 2 Phosphatidylglycerol (dihexadecanoyl, n-C16:0) ⇌ cardiolipin (tetrahexadecanoyl, n-C16:0) + Glycerol | cytosol | 2.7.8.- | AO703_RS11810 | -
stearoyl-cardiolipin synthase | 2 Phosphatidylglycerol (dioctadecanoyl, n-C18:0) ⇌ cardiolipin (tetraoctadecanoyl, n-C18:0) + Glycerol | cytosol | 2.7.8.- | AO703_RS11810 | -
anteisopentadecanoyl-cardiolipin synthase | 2 Phosphatidylglycerol (12-methyl-tetradecanoyl, anteiso-C15) ⇌ cardiolipin (12-methyl-tetradecanoyl, anteiso-C15) + Glycerol | cytosol | 2.7.8.- | AO703_RS11810 | -
anteisoheptadecanoyl-cardiolipin synthase | 2 Phosphatidylglycerol (14-methyl-hexadecanoyl, anteiso-C17) ⇌ cardiolipin (14-methyl-hexadecanoyl, anteiso-C17) + Glycerol | cytosol | 2.7.8.- | AO703_RS11810 | -
isotetradecanoyl-cardiolipin synthase | 2 Phosphatidylglycerol (12-methyltridecanoyl, iso-C14) ⇌ cardiolipin (12-methyl-tridecanoyl, iso-C14) + Glycerol | cytosol | 2.7.8.- | AO703_RS11810 | -
isopentadecanoyl-cardiolipin synthase | 2 Phosphatidylglycerol (13-methyltetradecanoyl, iso-C15) ⇌ cardiolipin (13-methyl-tetradecanoyl, iso-C15) + Glycerol | cytosol | 2.7.8.- | AO703_RS11810 | -
isohexadecanoyl-cardiolipin synthase | 2 Phosphatidylglycerol (14-methylpentadecanoyl, iso-C16) ⇌ cardiolipin (14-methyl-pentadecanoyl, iso-C16) + Glycerol | cytosol | 2.7.8.- | AO703_RS11810 | -
isoheptadecanoyl-cardiolipin synthase | 2 Phosphatidylglycerol (15-methyl-hexadecanoyl, iso-C17) ⇌ cardiolipin (15-methyl-hexadecanoyl, iso-C17) + Glycerol | cytosol | 2.7.8.- | AO703_RS11810 | -
Glycerol dehydrogenase | Glycerol + NAD+ → glycerone + H+ + NADH | cytosol | 1.1.1.6 | AO703_RS04715 or AO703_RS00360 | -
Glycerol Kinase | ATP + Glycerol → ADP + Glycerol 3-phosphate + H+ | cytosol | 2.7.1.30 | AO703_RS21070 | -
glycerol-3-phosphate acyltransferase (C12:0) | Dodecanoyl-ACP (n-C12:0ACP) + Glycerol 3-phosphate → 1-acyl-sn-glycerol 3-phosphate(2-) + acyl carrier protein | cytosol | 2.3.1.15 | AO703_RS01325 or (AO703_RS18110 and AO703_RS08705) | -
1-tetradecanoyl-sn-glycerol 3-phosphate O-acyltransferase (n-C12:0) | 1-acyl-sn-glycerol 3-phosphate(2-) + Dodecanoyl-ACP (n-C12:0ACP) → acyl carrier protein + 1,2-didodecanoyl-sn-glycerol 3-phosphate | cytosol | 2.3.1.51 | AO703_RS17955 | -
CDP-diacylglycerol synthetase (n-C12:0) | CTP + H+ + 1,2-didodecanoyl-sn-glycerol 3-phosphate → CDP-1,2-didodecanoylglycerol + Diphosphate | cytosol | 2.7.7.41 | AO703_RS04130 | -
CDP-Diacylglycerol pyrophostatase (n-C12:0) | CDP-1,2-didodecanoylglycerol + H2O → CMP + 2 H+ + 1,2-didodecanoyl-sn-glycerol 3-phosphate | cytosol | 3.6.1.26 | AO703_RS21045 | -
Phosphatidylglycerol synthase (n-C12:0) | CDP-1,2-didodecanoylglycerol + Glycerol 3-phosphate → CMP + H+ + Phosphatidylglycerophosphate (didodecanoyl, n-C12:0) | cytosol | 2.7.8.5 | AO703_RS12805 | -
phosphatidylglycerol phosphate phosphatase (n-C14:0) | H2O + Phosphatidylglycerophosphate (didodecanoyl, n-C12:0) → Phosphatidylglycerol (didodecanoyl, n-C12:0) + phosphate | cytosol | 3.1.3.27 | AO703_RS05040 or AO703_RS09725 | -
Phosphatidylserine syntase (n-C12:0) | CDP-1,2-didodecanoylglycerol + L-serine → CMP + H+ + phosphatidylserine (didodecanoyl, n-C12:0) | cytosol | 2.7.8.8 | AO703_RS16060 | -
Phosphatidylserine decarboxylase (n-C12:0) | H+ + phosphatidylserine (didodecanoyl, n-C12:0) → CO2 + phosphatidylethanolamine (didodecanoyl, n-C12:0) | cytosol | 4.1.1.65 | AO703_RS01960 | -
Lysophospholipase L1 (2-acylglycerophosphotidate, n-C12:0) | 1-acyl-sn-glycerol 3-phosphate(2-) + H2O → laurate + Glycerol 3-phosphate + H+ | cytosol | 3.1.1.5 | AO703_RS00830 | -
glycerol-3-phosphate acyltransferase (C14:0) | Glycerol 3-phosphate + Myristoyl-ACP (n-C14:0ACP) → 1-tetradecanoyl-sn-glycerol 3-phosphate + acyl carrier protein | cytosol | 2.3.1.15 | AO703_RS01325 or (AO703_RS08705 and AO703_RS18110) | -
1-tetradecanoyl-sn-glycerol 3-phosphate O-acyltransferase (n-C14:0) | 1-tetradecanoyl-sn-glycerol 3-phosphate + Myristoyl-ACP (n-C14:0ACP) → acyl carrier protein + 1,2-ditetradecanoyl-sn-glycerol 3-phosphate | cytosol | 2.3.1.51 | AO703_RS17955 | -
Lysophospholipase L1 (2-acylglycerophosphotidate, n-C14:0) | 1-tetradecanoyl-sn-glycerol 3-phosphate + H2O → Glycerol 3-phosphate + H+ + tetradecanoate (n-C14:0) | cytosol | 3.1.1.5 | AO703_RS00830 | -
glycerol-3-phosphate acyltransferase (C14:1) | Glycerol 3-phosphate + cis-tetradec-7-enoyl-[acyl-carrier protein] (n-C14:1) → 1-tetradec-7-enoyl-sn-glycerol 3-phosphate + acyl carrier protein | cytosol | 2.3.1.15 | AO703_RS01325 or (AO703_RS08705 and AO703_RS18110) | -
1-tetradec-7-enoyl-sn-glycerol 3-phosphate O-acyltransferase (n-C14:1) | 1-tetradec-7-enoyl-sn-glycerol 3-phosphate + cis-tetradec-7-enoyl-[acyl-carrier protein] (n-C14:1) → acyl carrier protein + 1,2-ditetradec-7-enoyl-sn-glycerol 3-phosphate | cytosol | 2.3.1.51 | AO703_RS17955 | -
CDP-diacylglycerol synthetase (n-C14:1) | CTP + H+ + 1,2-ditetradec-7-enoyl-sn-glycerol 3-phosphate → CDP-1,2-ditetradec-7-enoylglycerol + Diphosphate | cytosol | 2.7.7.41 | AO703_RS04130 | -
CDP-Diacylglycerol pyrophostatase (n-C14:1) | CDP-1,2-ditetradec-7-enoylglycerol + H2O → CMP + 2 H+ + 1,2-ditetradec-7-enoyl-sn-glycerol 3-phosphate | cytosol | 3.6.1.26 | AO703_RS21045 | -
Phosphatidylglycerol synthase (n-C14:1) | CDP-1,2-ditetradec-7-enoylglycerol + Glycerol 3-phosphate → CMP + H+ + Phosphatidylglycerophosphate (ditetradec-7-enoyl, n-C14:1) | cytosol | 2.7.8.5 | AO703_RS12805 | -
phosphatidylglycerol phosphate phosphatase (n-C14:1) | H2O + Phosphatidylglycerophosphate (ditetradec-7-enoyl, n-C14:1) → Phosphatidylglycerol (ditetradec-7-enoyl, n-C14:1) + phosphate | cytosol | 3.1.3.27 | AO703_RS05040 or AO703_RS09725 | -
Phosphatidylserine syntase (n-C14:1) | CDP-1,2-ditetradec-7-enoylglycerol + L-serine → CMP + H+ + phosphatidylserine (ditetradec-7-enoyl, n-C14:1) | cytosol | 2.7.8.8 | AO703_RS16060 | -
Phosphatidylserine decarboxylase (n-C14:1) | H+ + phosphatidylserine (ditetradec-7-enoyl, n-C14:1) → CO2 + phosphatidylethanolamine (ditetradec-7-enoyl, n-C14:1) | cytosol | 4.1.1.65 | AO703_RS01960 | -
Lysophospholipase L1 (2-acylglycerophosphotidate, n-C14:1) | 1-tetradec-7-enoyl-sn-glycerol 3-phosphate + H2O → Glycerol 3-phosphate + H+ + tetradecenoate (n-C14:1) | cytosol | 3.1.1.5 | AO703_RS00830 | -
glycerol-3-phosphate acyltransferase (C16:0) | Glycerol 3-phosphate + Palmitoyl-ACP (n-C16:0ACP) → 1-hexadecanoyl-sn-glycerol 3-phosphate + acyl carrier protein | cytosol | 2.3.1.15 | AO703_RS01325 or (AO703_RS18110 and AO703_RS08705) | -
palmitoyl-1-acylglycerol-3-phosphate O-acyltransferase | 1-hexadecanoyl-sn-glycerol 3-phosphate + Palmitoyl-CoA (n-C16:0CoA) → CoA + 1,2-dihexadecanoyl-sn-glycerol 3-phosphate | cytosol | 2.3.1.51 | AO703_RS17955 | -
CDP-diacylglycerol synthetase (n-C16:0) | CTP + H+ + 1,2-dihexadecanoyl-sn-glycerol 3-phosphate → CDP-1,2-dihexadecanoylglycerol + Diphosphate | cytosol | 2.7.7.41 | AO703_RS04130 | -
CDP-Diacylglycerol pyrophostatase (n-C16:0) | CDP-1,2-dihexadecanoylglycerol + H2O → CMP + 2 H+ + 1,2-dihexadecanoyl-sn-glycerol 3-phosphate | cytosol | 3.6.1.26 | AO703_RS21045 | -
Phosphatidylglycerol synthase (n-C16:0) | CDP-1,2-dihexadecanoylglycerol + Glycerol 3-phosphate → CMP + H+ + Phosphatidylglycerophosphate (dihexadecanoyl, n-C16:0) | cytosol | 2.7.8.5 | AO703_RS12805 | -
phosphatidylglycerol phosphate phosphatase (n-C16:0) | H2O + Phosphatidylglycerophosphate (dihexadecanoyl, n-C16:0) → Phosphatidylglycerol (dihexadecanoyl, n-C16:0) + phosphate | cytosol | 3.1.3.27 | AO703_RS05040 or AO703_RS09725 | -
Phosphatidylserine syntase (n-C16:0) | CDP-1,2-dihexadecanoylglycerol + L-serine → CMP + H+ + phosphatidylserine (dihexadecanoyl, n-C16:0) | cytosol | 2.7.8.8 | AO703_RS16060 | -
Phosphatidylserine decarboxylase (n-C16:0) | H+ + phosphatidylserine (dihexadecanoyl, n-C16:0) → CO2 + phosphatidylethanolamine (dihexadecanoyl, n-C16:0) | cytosol | 4.1.1.65 | AO703_RS01960 | -
1-hexadecanoyl-sn-glycerol 3-phosphate O-acyltransferase (n-C16:0) | 1-hexadecanoyl-sn-glycerol 3-phosphate + Palmitoyl-ACP (n-C16:0ACP) → acyl carrier protein + 1,2-dihexadecanoyl-sn-glycerol 3-phosphate | cytosol | 2.3.1.51 | AO703_RS17955 | -
Lysophospholipase L1 (2-acylglycerophosphotidate, n-C16:0) | 1-hexadecanoyl-sn-glycerol 3-phosphate + H2O → Glycerol 3-phosphate + H+ + Hexadecanoate (n-C16:0) | cytosol | 3.1.1.5 | AO703_RS00830 | -
glycerol-3-phosphate acyltransferase (C16:1) | Glycerol 3-phosphate + cis-hexadec-9-enoyl-[acyl-carrier protein] (n-C16:1) → 1-hexadec-9-enoyl-sn-glycerol 3-phosphate + acyl carrier protein | cytosol | 2.3.1.15 | AO703_RS01325 or (AO703_RS08705 and AO703_RS18110) | -
1-hexadec-7-enoyl-sn-glycerol 3-phosphate O-acyltransferase (n-C16:1) | 1-hexadec-9-enoyl-sn-glycerol 3-phosphate + cis-hexadec-9-enoyl-[acyl-carrier protein] (n-C16:1) → acyl carrier protein + 1,2-dihexadec-9-enoyl-sn-glycerol 3-phosphate | cytosol | 2.3.1.51 | AO703_RS17955 | -
CDP-diacylglycerol synthetase (n-C16:1) | CTP + H+ + 1,2-dihexadec-9-enoyl-sn-glycerol 3-phosphate → CDP-1,2-dihexadec-9-enoylglycerol + Diphosphate | cytosol | 2.7.7.41 | AO703_RS04130 | -
CDP-Diacylglycerol pyrophostatase (n-C16:1) | CDP-1,2-dihexadec-9-enoylglycerol + H2O → CMP + 2 H+ + 1,2-dihexadec-9-enoyl-sn-glycerol 3-phosphate | cytosol | 3.6.1.26 | AO703_RS21045 | -
Phosphatidylglycerol synthase (n-C16:1) | CDP-1,2-dihexadec-9-enoylglycerol + Glycerol 3-phosphate → CMP + H+ + Phosphatidylglycerophosphate (dihexadec-9-enoyl, n-C16:1) | cytosol | 2.7.8.5 | AO703_RS12805 | -
phosphatidylglycerol phosphate phosphatase (n-C16:1) | H2O + Phosphatidylglycerophosphate (dihexadec-9-enoyl, n-C16:1) → Phosphatidylglycerol (dihexadec-9-enoyl, n-C16:1) + phosphate | cytosol | 3.1.3.27 | AO703_RS05040 or AO703_RS09725 | -
Phosphatidylserine syntase (n-C16:1) | CDP-1,2-dihexadec-9-enoylglycerol + L-serine → CMP + H+ + phosphatidylserine (dihexadec-9-enoyl, n-C16:1) | cytosol | 2.7.8.8 | AO703_RS16060 | -
Phosphatidylserine decarboxylase (n-C16:1) | H+ + phosphatidylserine (dihexadec-9-enoyl, n-C16:1) → CO2 + phosphatidylethanolamine (dihexadec-9enoyl, n-C16:1) | cytosol | 4.1.1.65 | AO703_RS01960 | -
Lysophospholipase L1 (2-acylglycerophosphotidate, n-C16:1) | 1-hexadec-9-enoyl-sn-glycerol 3-phosphate + H2O → Glycerol 3-phosphate + H+ + Hexadecenoate (n-C16:1) | cytosol | 3.1.1.5 | AO703_RS00830 | -
glycerol-3-phosphate acyltransferase (C18:0) | Glycerol 3-phosphate + Octadecanoyl-ACP (n-C18:0ACP) → 1-octadecanoyl-sn-glycerol 3-phosphate + acyl carrier protein | cytosol | 2.3.1.15 | AO703_RS01325 or (AO703_RS18110 and AO703_RS08705) | -
stearoyl-1-acylglycerol-3-phosphate O-acyltransferase | 1-octadecanoyl-sn-glycerol 3-phosphate + Stearoyl-CoA (n-C18:0CoA) → CoA + 1,2-dioctadecanoyl-sn-glycerol 3-phosphate | cytosol | 2.3.1.51 | AO703_RS17955 | -
CDP-diacylglycerol synthetase (n-C18:0) | CTP + H+ + 1,2-dioctadecanoyl-sn-glycerol 3-phosphate → CDP-1,2-dioctadecanoylglycerol + Diphosphate | cytosol | 2.7.7.41 | AO703_RS04130 | -
CDP-Diacylglycerol pyrophostatase (n-C18:0) | CDP-1,2-dioctadecanoylglycerol + H2O → CMP + 2 H+ + 1,2-dioctadecanoyl-sn-glycerol 3-phosphate | cytosol | 3.6.1.26 | AO703_RS21045 | -
Phosphatidylglycerol synthase (n-C18:0) | CDP-1,2-dioctadecanoylglycerol + Glycerol 3-phosphate → CMP + H+ + Phosphatidylglycerophosphate (dioctadecanoyl, n-C18:0) | cytosol | 2.7.8.5 | AO703_RS12805 | -
phosphatidylglycerol phosphate phosphatase (n-C18:0) | H2O + Phosphatidylglycerophosphate (dioctadecanoyl, n-C18:0) → Phosphatidylglycerol (dioctadecanoyl, n-C18:0) + phosphate | cytosol | 3.1.3.27 | AO703_RS05040 or AO703_RS09725 | -
Phosphatidylserine syntase (n-C18:0) | CDP-1,2-dioctadecanoylglycerol + L-serine → CMP + H+ + phosphatidylserine (dioctadecanoyl, n-C18:0) | cytosol | 2.7.8.8 | AO703_RS16060 | -
Phosphatidylserine decarboxylase (n-C18:0) | H+ + phosphatidylserine (dioctadecanoyl, n-C18:0) → CO2 + phosphatidylethanolamine (dioctadecanoyl, n-C18:0) | cytosol | 4.1.1.65 | AO703_RS01960 | -
1-octadecanoyl-sn-glycerol 3-phosphate O-acyltransferase (n-C18:0) | 1-octadecanoyl-sn-glycerol 3-phosphate + Octadecanoyl-ACP (n-C18:0ACP) → acyl carrier protein + 1,2-dioctadecanoyl-sn-glycerol 3-phosphate | cytosol | 2.3.1.51 | AO703_RS17955 | -
Lysophospholipase L1 (2-acylglycerophosphotidate, n-C18:0) | 1-octadecanoyl-sn-glycerol 3-phosphate + H2O → Glycerol 3-phosphate + H+ + octadecanoate (n-C18:0) | cytosol | 3.1.1.5 | AO703_RS00830 | -
glycerol-3-phosphate acyltransferase (C18:1) | Glycerol 3-phosphate + cis-octadec-11-enoyl-[acyl-carrier protein] (n-C18:1) → 1-octadec-11-enoyl-sn-glycerol 3-phosphate + acyl carrier protein | cytosol | 2.3.1.15 | AO703_RS01325 or (AO703_RS08705 and AO703_RS18110) | -
1-octadec-7-enoyl-sn-glycerol 3-phosphate O-acyltransferase (n-C18:1) | 1-octadec-11-enoyl-sn-glycerol 3-phosphate + cis-octadec-11-enoyl-[acyl-carrier protein] (n-C18:1) → acyl carrier protein + 1,2-dioctadec-11-enoyl-sn-glycerol 3-phosphate | cytosol | 2.3.1.51 | AO703_RS17955 | -
CDP-diacylglycerol synthetase (n-C18:1) | CTP + H+ + 1,2-dioctadec-11-enoyl-sn-glycerol 3-phosphate → CDP-1,2-dioctadec-11-enoylglycerol + Diphosphate | cytosol | 2.7.7.41 | AO703_RS04130 | -
CDP-Diacylglycerol pyrophostatase (n-C18:1) | CDP-1,2-dioctadec-11-enoylglycerol + H2O → CMP + 2 H+ + 1,2-dioctadec-11-enoyl-sn-glycerol 3-phosphate | cytosol | 3.6.1.26 | AO703_RS21045 | -
Phosphatidylglycerol synthase (n-C18:1) | CDP-1,2-dioctadec-11-enoylglycerol + Glycerol 3-phosphate → CMP + H+ + Phosphatidylglycerophosphate (dioctadec-11-enoyl, n-C18:1) | cytosol | 2.7.8.5 | AO703_RS12805 | -
phosphatidylglycerol phosphate phosphatase (n-C18:1) | H2O + Phosphatidylglycerophosphate (dioctadec-11-enoyl, n-C18:1) → Phosphatidylglycerol (dioctadec-11-enoyl, n-C18:1) + phosphate | cytosol | 3.1.3.27 | AO703_RS05040 or AO703_RS09725 | -
Phosphatidylserine syntase (n-C18:1) | CDP-1,2-dioctadec-11-enoylglycerol + L-serine → CMP + H+ + phosphatidylserine (dioctadec-11-enoyl, n-C18:1) | cytosol | 2.7.8.8 | AO703_RS16060 | -
Phosphatidylserine decarboxylase (n-C18:1) | H+ + phosphatidylserine (dioctadec-11-enoyl, n-C18:1) → CO2 + phosphatidylethanolamine (dioctadec-11-enoyl, n-C18:1) | cytosol | 4.1.1.65 | AO703_RS01960 | -
Lysophospholipase L1 (2-acylglycerophosphotidate, n-C18:1) | 1-octadec-11-enoyl-sn-glycerol 3-phosphate + H2O → Glycerol 3-phosphate + H+ + octadecenoate (n-C18:1) | cytosol | 3.1.1.5 | AO703_RS00830 | -
anteisopentadecanoyl-glycerol-3-phosphate O-acyltransferase | fa4coa,Anteiso-C15:0 CoA Anteisopentadecanoyl-CoA + Glycerol 3-phosphate + H+ → 1-anteisopentadecanoyl-sn-glycerol 3-phosphate (12-methyl-tetradecanoyl, anteiso-C15) + CoA | cytosol | 2.3.1.15 | AO703_RS01325 or (AO703_RS08705 and AO703_RS18110) | -
anteisopentadecanoyl-1-acylglycerol-3-phosphate O-acyltransferase | 1-anteisopentadecanoyl-sn-glycerol 3-phosphate (12-methyl-tetradecanoyl, anteiso-C15) + fa4coa,Anteiso-C15:0 CoA Anteisopentadecanoyl-CoA → CoA + H+ + 1,2-dianteisopentadecanoyl-sn-glycerol 3-phosphate (12-methyl-tetradecanoyl, anteiso-C15) | cytosol | 2.3.1.51 | AO703_RS17955 | -
anteisopentadecanoyl-phosphatidate cytidylyltransferase | CTP + H+ + 1,2-dianteisopentadecanoyl-sn-glycerol 3-phosphate (12-methyl-tetradecanoyl, anteiso-C15) → CDP-1,2-dianteisopentadecanoylglycerol (12-methyl-tetradecanoyl, anteiso-C15) + Diphosphate | cytosol | 2.7.7.41 | AO703_RS04130 | -
anteisopentadecanoyl-CDPdiacylglycerolsn-glycerol-3-phosphate 3-phosphatidyltransferase | CDP-1,2-dianteisopentadecanoylglycerol (12-methyl-tetradecanoyl, anteiso-C15) + Glycerol 3-phosphate → CMP + H+ + Phosphatidylglycerophosphate (12-methyl-tetradecanoyl, anteiso-C15) | cytosol | 2.7.8.5 | AO703_RS12805 | -
anteisopentadecanoyl-Phosphatidylglycerophosphate phosphohydrolase | H2O + Phosphatidylglycerophosphate (12-methyl-tetradecanoyl, anteiso-C15) → Phosphatidylglycerol (12-methyl-tetradecanoyl, anteiso-C15) + phosphate | cytosol | 3.1.3.27 | AO703_RS05040 or AO703_RS09725 | -
anteisopentadecanoyl-CDPdiacylglycerol-serine O-phosphatidyltransferase | CDP-1,2-dianteisopentadecanoylglycerol (12-methyl-tetradecanoyl, anteiso-C15) + L-serine → CMP + H+ + Phosphatidylserine (12-methyl-tetradecanoyl, anteiso-C15) | cytosol | 2.7.8.8 | AO703_RS16060 | -
anteisopentadecanoyl-phosphatidylserine decarboxylase | H+ + Phosphatidylserine (12-methyl-tetradecanoyl, anteiso-C15) → CO2 + Phosphatidylethanolamine (12-methyl-tetradecanoyl, anteiso-C15) | cytosol | 4.1.1.65 | AO703_RS01960 | -
anteisoheptadecanoyl-glycerol-3-phosphate O-acyltransferase | fa12coa,Anteiso-C17:0 CoA Anteisoheptadecanoyl-CoA + Glycerol 3-phosphate → 1-anteisoheptadecanoyl-sn-glycerol 3-phosphate (14-methyl-hexadecanoyl, anteiso-C17) + CoA | cytosol | 2.3.1.15 | AO703_RS01325 or (AO703_RS08705 and AO703_RS18110) | -
anteisoheptadecanoyl-1-acylglycerol-3-phosphate O-acyltransferase | 1-anteisoheptadecanoyl-sn-glycerol 3-phosphate (14-methyl-hexadecanoyl, anteiso-C17) + fa12coa,Anteiso-C17:0 CoA Anteisoheptadecanoyl-CoA → CoA + 1,2-dianteisoheptadecanoyl-sn-glycerol 3-phosphate (14-methyl-hexadecanoyl, anteiso-C17) | cytosol | 2.3.1.51 | AO703_RS17955 | -
anteisoheptadecanoyl-phosphatidate cytidylyltransferase | CTP + H+ + 1,2-dianteisoheptadecanoyl-sn-glycerol 3-phosphate (14-methyl-hexadecanoyl, anteiso-C17) → CDP-1,2-dianteisoheptadecanoylglycerol (14-methyl-hexadecanoyl, anteiso-C17) + Diphosphate | cytosol | 2.7.7.41 | AO703_RS04130 | -
anteisoheptadecanoyl-CDPdiacylglycerolsn-glycerol-3-phosphate 3-phosphatidyltransferase | CDP-1,2-dianteisoheptadecanoylglycerol (14-methyl-hexadecanoyl, anteiso-C17) + Glycerol 3-phosphate → CMP + H+ + Phosphatidylglycerophosphate (14-methyl-hexadecanoyl, anteiso-C17) | cytosol | 2.7.8.5 | AO703_RS12805 | -

Subsystem: Glycerophospholipid metabolism